Path2Models BMID000000141567: Naphthalene degradation
Organism: Burkholderia xenovorans (strain LB400)
19 reactions and 27 genes.
The model assigns no subsystems; reactions are grouped by the KEGG pathway of their KEGG reaction, so a group may be only a fragment of its pathway. Arrows are two-way because the pipeline did not curate directions.

reaction | equation | compartment | EC | gene rule | PMID
MNXR60548_i: R07881 | H2O + 2-Naphthoyl-CoA ⇌ 2 H(+) + CoA + 2-naphthoate | intracellular | 2.8.3.- | Bxe_A2751 or Bxe_A2752 or Bxe_C1039 | -
MNXR17004_i: R06928 | H2O + 2-naphthaldehyde + NAD(+) ⇌ H(+) + H(+) + NADH(2-) + 2-naphthoate | intracellular | 1.2.1.- | Bxe_A3297 or Bxe_B1869 | -
MNXR7212_i: salicylate,NADH:oxygen oxidoreductase (1-hydroxylating, decarboxylating) | 2 H(+) + NADH(2-) + salicylate + dioxygen ⇌ CO(2) + catechol + H2O + NAD(+) | intracellular | 1.14.13.1 | Bxe_B2526 or Bxe_C0213 or Bxe_C1022 or MetaCyc_GJII_5118_MONOMER or MetaCyc_GJII_7868_MONOMER or MetaCyc_GJII_8675_MONOMER | -
MNXR60320_i: salicylate,NADH:oxygen oxidoreductase (1-hydroxylating,decarboxylating) | H(+) + H(+) + NADH(2-) + dioxygen + 3-methylsalicylate ⇌ 3-methylcatechol + CO(2) + H2O + NAD(+) | intracellular | 1.14.13.1 | Bxe_B2526 or Bxe_C0213 or Bxe_C1022 | -
MNXR60325_i: salicylate,NADH:oxygen oxidoreductase (1-hydroxylating,decarboxylating) | H(+) + H(+) + NADH(2-) + dioxygen + 4-Hydroxymethylsalicylate ⇌ 4-Hydroxymethylcatechol + CO(2) + H2O + NAD(+) | intracellular | 1.14.13.1 | Bxe_B2526 or Bxe_C0213 or Bxe_C1022 | -
MNXR60327_i: salicylate,NADH:oxygen oxidoreductase (1-hydroxylating,decarboxylating) | 2 H(+) + NADH(2-) + dioxygen + 4-methylsalicylate ⇌ CO(2) + H2O + NAD(+) + 4-methylcatechol | intracellular | 1.14.13.1 | Bxe_B2526 or Bxe_C0213 or Bxe_C1022 or MetaCyc_GJII_5118_MONOMER or MetaCyc_GJII_7868_MONOMER or MetaCyc_GJII_8675_MONOMER | -
MNXR60319_i: R06914 | H2O + 3-methylsalicylaldehyde + NAD(+) ⇌ H(+) + H(+) + NADH(2-) + 3-methylsalicylate | intracellular | 1.2.1.- | Bxe_A3297 or Bxe_B1869 | -
MNXR16993_i: R06916 | H2O + (1-naphthyl)methanol + NAD(+) ⇌ H(+) + NADH(2-) + dioxygen + 1-methylnaphthalene | intracellular | 1.14.13.- | Bxe_B1550 or Bxe_B2409 or Bxe_B2810 or Bxe_C0130 or Bxe_C0160 | -
MNXR16994_i: 1-hydroxymethylnaphthalene:NAD+ oxidoreductase | H(+) + NADH(2-) + 1-naphthaldehyde ⇌ (1-naphthyl)methanol + NAD(+) | intracellular | 1.1.1.1 | Bxe_A0713 or Bxe_A1730 or Bxe_A1844 or Bxe_A1872 or Bxe_B1066 or Bxe_B2357 or Bxe_B2518 or Bxe_C0527 or Bxe_C1266 | -
MNXR17003_i: R06926 | H2O + (2-naphthyl)methanol + NAD(+) ⇌ H(+) + NADH(2-) + dioxygen + 2-methylnaphthalene | intracellular | 1.14.13.- | Bxe_B1550 or Bxe_B2409 or Bxe_B2810 or Bxe_C0130 or Bxe_C0160 | -
MNXR12173_i: (2-naphthyl)methanol:NAD+ oxidoreductase | H(+) + NADH(2-) + 2-naphthaldehyde ⇌ (2-naphthyl)methanol + NAD(+) | intracellular | 1.1.1.1, 1.1.1.90 | Bxe_A0713 or Bxe_A1730 or Bxe_A1844 or Bxe_A1872 or Bxe_B1066 or Bxe_B2357 or Bxe_B2518 or Bxe_C0527 or Bxe_C1266 | -
MNXR60324_i: R06935 | H2O + 4-hydroxymethylsalicylaldehyde + NAD(+) ⇌ H(+) + H(+) + NADH(2-) + 4-Hydroxymethylsalicylate | intracellular | 1.2.1.- | Bxe_A3297 or Bxe_B1869 | -
MNXR16995_i: R06918 | H2O + 1-naphthaldehyde + NAD(+) ⇌ H(+) + H(+) + NADH(2-) + 1-naphthoate | intracellular | 1.2.1.- | Bxe_A3297 or Bxe_B1869 | -
MNXR17488_i: R07709 | H2O + NAD(+) + 2,5-dihydroxybenzoate ⇌ H(+) + NADH(2-) + salicylate + dioxygen | intracellular | 1.14.13.- | Bxe_B1550 or Bxe_B2409 or Bxe_B2810 or Bxe_C0130 or Bxe_C0160 | -
MNXR17489_i: salicylate,NADPH:oxygen oxidoreductase (5-hydroxylating) | H2O + NADP(+) + 2,5-dihydroxybenzoate ⇌ H(+) + salicylate + dioxygen + NADPH | intracellular | 1.14.13.- | Bxe_B1550 or Bxe_B2409 or Bxe_B2810 or Bxe_C0130 or Bxe_C0160 | -
MNXR60318_i: R06913 | pyruvate + 3-methylsalicylaldehyde ⇌ H2O + 2-Hydroxy-3-methylbenzalpyruvate | intracellular | 4.2.1.- | Bxe_B2133 | -
MNXR60323_i: R06934 | pyruvate + 4-hydroxymethylsalicylaldehyde ⇌ H2O + 2-Hydroxy-4-hydroxymethylbenzalpyruvate | intracellular | 4.2.1.- | Bxe_B2133 | -
MNXR60322_i: R06923 | pyruvate + 3-Formylsalicylic acid ⇌ H2O + 2-Hydroxy-3-carboxybenzalpyruvate | intracellular | 4.2.1.- | Bxe_B2133 | -
MNXR9061_i: 2-hydroxy-2H-chromene-2-carboxylate---(3E)-4-(2-hydroxyphenyl)-2-oxobut-3-enoate isomerase | 2-hydroxychromene-2-carboxylate ⇌ (3E)-4-(2-hydroxyphenyl)-2-oxobut-3-enoate | intracellular | 5.99.1.4 | MetaCyc_GJII_5403_MONOMER | -

Genes: Bxe_B2526, Bxe_C0213, Bxe_C1022, MetaCyc_GJII_5118_MONOMER, MetaCyc_GJII_7868_MONOMER, MetaCyc_GJII_8675_MONOMER, Bxe_A2751, Bxe_A2752, Bxe_C1039, Bxe_A3297, Bxe_B1869, Bxe_B2133, Bxe_B1550, Bxe_B2409, Bxe_B2810, Bxe_C0130, Bxe_C0160, Bxe_A0713, Bxe_A1730, Bxe_A1844, Bxe_A1872, Bxe_B1066, Bxe_B2357, Bxe_B2518, Bxe_C0527, Bxe_C1266, MetaCyc_GJII_5403_MONOMER